Model Exported from COBRA Toolbox (emilpaulitz/PCM): MetaCyc:L-lysine biosynthesis VI
Organism: Arabidopsis thaliana
7 reactions and 12 genes.

1. ATP:L-aspartate 4-phosphotransferase (R00480), EC 2.7.2.4
   Adenosine 5-triphosphate + Aspartate → Adenosine 5-diphosphate + Aspartyl-4-phosphate  (chloroplast)
   Genes: LOC117843564 or LOC117846378 or LOC117860486 or lcl_NC_048264.1_prot_XP_034583420.1_1228 or lcl_NC_048271.1_prot_XP_034574351.1_111
   Rhea 23776, 23777; KEGG R00480; MetaNetX MNXR96085

2. L-Aspartate-4-semialdehyde:NADP+ oxidoreductase (phosphorylating) (R02291), EC 1.2.1.11
   NADP+ + Orthophosphate + Aspartate 4-semialdehyde ⇌ NADPH + H+, proton + Aspartyl-4-phosphate  (chloroplast)
   Rhea 24284, 24285; KEGG R02291; MetaNetX MNXR96039

3. LL-2,6-diaminoheptanedioate:2-oxoglutarate aminotransferase (R07613), EC 2.6.1.83
   alpha-Ketoglutarate, 2-Oxoglutarate + Diaminopimelate ⇌ H2O, water + Glutamate + H+, proton + 2,3,4,5-Tetrahydrodipicolinate  (chloroplast)
   Genes: LOC117838073 or LOC117846069
   Rhea 23988, 23989; KEGG R07613; MetaNetX MNXR97144

4. DAP aminotransferase (DAPAT_h), EC 2.6.1.83
   H2O, water + Glutamate + H+, proton + 2,3,4,5-Tetrahydrodipicolinate → alpha-Ketoglutarate, 2-Oxoglutarate + Diaminopimelate  (chloroplast)
   Genes: LOC117838073 or LOC117846069
   Rhea 23988, 23989; KEGG R07613; MetaNetX MNXR97144

5. LL-2,6-Diaminoheptanedioate 2-epimerase (R02735), EC 5.1.1.7
   Diaminopimelate ⇌ meso-Diaminopimelate  (chloroplast)
   Genes: LOC117848029
   Rhea 15393, 15394; KEGG R02735; MetaNetX MNXR97143

6. DAP decarboxylase (DAPDC_h), EC 4.1.1.20
   H+, proton + meso-Diaminopimelate → CO2, carbon dioxide + Lysine  (chloroplast)
   Genes: LOC117847299
   Rhea 15101, 15102; KEGG R00451; MetaNetX MNXR190874

7. Tetrahydrodipicolinate synthase (DHDPS_h), EC 4.3.3.7
   Pyruvate + Aspartate 4-semialdehyde → H2O, water + H+, proton + (2S,4S)-4-Hydroxy-2,3,4,5-tetrahydrodipicolinate  (chloroplast)
   Genes: LOC117851672 or LOC117853025 or LOC117863950
   Rhea 34171, 34172; KEGG R10147; MetaNetX MNXR113514